A KEGG organism pathway
Organism: Ralstonia pickettii 12J (Prokaryotes > Bacteria > Betaproteobacteria > Ralstonia)
The steps and any description are KEGG's general ones. This genome's genes are matched to them by orthology.

[Reaction sequence 1 (genes listed for only part of it)]
1. L-Tryptophan => L-Formylkynurenine. L-Tryptophan + Oxygen <=> L-Formylkynurenine (R00678, EC 1.13.11.11). Catalysed by tryptophan 2,3-dioxygenase: Rpic_0708.
2. L-Formylkynurenine => L-Kynurenine. L-Formylkynurenine + H2O <=> Formate + L-Kynurenine (R01959, EC 3.5.1.9). Catalysed by arylformamidase: Rpic_0710.
3. L-Kynurenine => 3-Hydroxy-L-kynurenine. Reaction R01960. No gene is listed for this step.
4. 3-Hydroxy-L-kynurenine => 3-Hydroxyanthranilate. 3-Hydroxy-L-kynurenine + H2O <=> 3-Hydroxyanthranilate + L-Alanine (R02668, EC 3.7.1.3). Catalysed by kynureninase: Rpic_0709.
5. 3-Hydroxyanthranilate => 2-Amino-3-carboxymuconate semialdehyde. Reaction R02665. No gene is listed for this step.
6. 2-Amino-3-carboxymuconate semialdehyde => 2-Aminomuconate semialdehyde. Reaction R04323. No gene is listed for this step.
7. 2-Aminomuconate semialdehyde => 2-Aminomuconate. 2-Aminomuconate semialdehyde + NAD+ + H2O <=> 2-Aminomuconate + H+ + NADH (R03889, EC 1.2.1.32). Catalysed by aminomuconate-semialdehyde/2-hydroxymuconate-6-semialdehyde dehydrogenase: Rpic_4622.

[Further reactions]
* 3-Hydroxyanthranilate => Cinnavalininate. 2 3-Hydroxyanthranilate + 4 Oxygen <=> Cinnavalininate + 2 Superoxide + 2 Hydrogen peroxide + 2 H+ (R02670, EC 1.11.1.21). Catalysed by catalase-peroxidase: Rpic_2922.
* Indole-3-acetaldehyde => Indole-3-acetate. Indole-3-acetaldehyde + NAD+ + H2O <=> Indole-3-acetate + NADH + H+ (R02678, EC 1.2.1.3). Catalysed by aldehyde dehydrogenase (NAD+): Rpic_1338, Rpic_2566.
* (Indol-3-yl)acetamide => Indole-3-acetate. (Indol-3-yl)acetamide + H2O <=> Indole-3-acetate + Ammonia (R03096, EC 3.5.1.4). Catalysed by amidase: Rpic_1411.
* L-Formylkynurenine => Formylanthranilate. L-Formylkynurenine + H2O <=> Formylanthranilate + L-Alanine (R03936, EC 3.7.1.3). Catalysed by kynureninase: Rpic_0709.
* Formylanthranilate => Anthranilate. Formylanthranilate + H2O <=> Formate + Anthranilate (R00988, EC 3.5.1.9). Catalysed by arylformamidase: Rpic_0710.
* L-Kynurenine => Anthranilate. L-Kynurenine + H2O <=> Anthranilate + L-Alanine (R00987, EC 3.7.1.3). Catalysed by kynureninase: Rpic_0709.
* 3-Hydroxykynurenamine => 4,8-Dihydroxyquinoline. 3-Hydroxykynurenamine + Oxygen <=> 4,8-Dihydroxyquinoline + Ammonia + Hydrogen peroxide (R04907, EC 1.4.3.4). Catalysed by monoamine oxidase: Rpic_4331.
* 2-Oxoadipate => Glutaryl-CoA. 2-Oxoadipate + CoA + NAD+ <=> Glutaryl-CoA + CO2 + NADH + H+ (R01933, EC 1.2.1.-). Catalysed by dihydrolipoyl dehydrogenase: Rpic_1099, Rpic_1944; 2-oxoglutarate dehydrogenase E2 component (dihydrolipoamide succinyltransferase): Rpic_1098.
* Glutaryl-CoA => Crotonoyl-CoA. Glutaryl-CoA + Electron-transferring flavoprotein <=> Crotonoyl-CoA + Reduced electron-transferring flavoprotein + CO2 (R02488, EC 1.3.8.6). Catalysed by glutaryl-CoA dehydrogenase: Rpic_0706.
* Crotonoyl-CoA => (S)-3-Hydroxybutanoyl-CoA. (S)-3-Hydroxybutanoyl-CoA <=> Crotonoyl-CoA + H2O (R03026, EC 4.2.1.17). Catalysed by enoyl-CoA hydratase: Rpic_3114; 3-hydroxyacyl-CoA dehydrogenase / enoyl-CoA hydratase / 3-hydroxybutyryl-CoA epimerase: Rpic_4929.
* (S)-3-Hydroxybutanoyl-CoA => Acetoacetyl-CoA. (S)-3-Hydroxybutanoyl-CoA + NAD+ <=> Acetoacetyl-CoA + NADH + H+ (R01975, EC 1.1.1.35). Catalysed by 3-hydroxyacyl-CoA dehydrogenase / enoyl-CoA hydratase / 3-hydroxybutyryl-CoA epimerase: Rpic_4929.
* Acetoacetyl-CoA => Acetyl-CoA. 2 Acetyl-CoA <=> CoA + Acetoacetyl-CoA (R00238, EC 2.3.1.9). Catalysed by acetyl-CoA C-acetyltransferase: Rpic_0126, Rpic_0414, Rpic_1910, Rpic_1915, Rpic_4928.
* 5-Hydroxy-N-formylkynurenine => 5-Hydroxykynurenine. 5-Hydroxy-N-formylkynurenine + H2O <=> 5-Hydroxykynurenine + Formate (R04911, EC 3.5.1.9). Catalysed by arylformamidase: Rpic_0710.
* 5-Hydroxykynurenamine => 4,6-Dihydroxyquinoline. 5-Hydroxykynurenamine + H2O + Oxygen <=> 4,6-Dihydroxyquinoline + Ammonia + Hydrogen peroxide + H2O (R04908, EC 1.4.3.4). Catalysed by monoamine oxidase: Rpic_4331.
* Serotonin => 5-Hydroxyindoleacetaldehyde. Serotonin + H2O + Oxygen <=> 5-Hydroxyindoleacetaldehyde + Ammonia + Hydrogen peroxide (R02908, EC 1.4.3.4). Catalysed by monoamine oxidase: Rpic_4331.
* 5-Hydroxyindoleacetaldehyde => 5-Hydroxyindoleacetate. 5-Hydroxyindoleacetaldehyde + NAD+ + H2O <=> 5-Hydroxyindoleacetate + H+ + NADH (R04903, EC 1.2.1.3). Catalysed by aldehyde dehydrogenase (NAD+): Rpic_1338, Rpic_2566.
* Melatonin => 6-Hydroxymelatonin. Melatonin + [Reduced NADPH---hemoprotein reductase] + Oxygen <=> 6-Hydroxymelatonin + [Oxidized NADPH---hemoprotein reductase] + H2O (R03629, EC 1.14.14.1). Catalysed by cytochrome P450 / NADPH-cytochrome P450 reductase: Rpic_4258.
* Tryptamine => Indole-3-acetaldehyde. Tryptamine + H2O + Oxygen <=> Indole-3-acetaldehyde + Ammonia + Hydrogen peroxide (R02173, EC 1.4.3.4). Catalysed by monoamine oxidase: Rpic_4331.

Name of this pathway: Tryptophan metabolism - Ralstonia pickettii 12J
KEGG pathway rpi00380
Class: Metabolism > Amino acid metabolism
